One subsystem of KBase model GCF_000009745.1, a genome-scale metabolic model of Vibrio vulnificus YJ016: 23 reactions and 31 genes.
The model file names no subsystems; reactions are grouped by the subsystem or pathway that their identifiers have in BiGG, VMH, KEGG or MetaCyc, so a group may be only a fragment of its pathway.

reaction | equation | compartment | EC | gene rule | PMID
ATP:oxaloacetate carboxy-lyase (transphosphorylating;phosphoenolpyruvate-forming) | ATP + Oxaloacetate => ADP + CO2 + Phosphoenolpyruvate | cytosol | 4.1.1.49 | BJE04_RS01325 | -
ATP:pyruvate 2-O-phosphotransferase | ATP + Pyruvate <=> ADP + Phosphoenolpyruvate + H+ | cytosol | 2.7.1.40 | BJE04_RS06490 and BJE04_RS19140 and BJE04_RS02660 | -
2-phospho-D-glycerate hydro-lyase (phosphoenolpyruvate-forming) | 2-Phospho-D-glycerate <=> H2O + Phosphoenolpyruvate | cytosol | 4.2.1.11 | BJE04_RS13445 | -
Salicin 6-phosphate glucohydrolase | H2O + Salicin-6P => beta-D-Glucose 6-phosphate + Saligenin | cytosol | 3.2.1.86 | BJE04_RS13925 and BJE04_RS22930 | -
beta-D-Glucose 6-phosphate ketol-isomerase | beta-D-Glucose 6-phosphate <=> D-fructose-6-phosphate | cytosol | 5.3.1.9 | BJE04_RS14320 | -
alpha-D-Glucose 6-phosphate ketol-isomerase | D-glucose-6-phosphate <=> beta-D-Glucose 6-phosphate | cytosol | 5.1.3.15, 5.3.1.9 | BJE04_RS14320 | -
(S)-Lactate:NAD+ oxidoreductase | NAD + L-Lactate <=> NADH + Pyruvate + H+ | cytosol | 1.1.1.27 | BJE04_RS17115 | -
pyruvate:thiamin diphosphate acetaldehydetransferase (decarboxylating) | Pyruvate + TPP + H+ => CO2 + 2-Hydroxyethyl-ThPP | cytosol | 1.2.4.1, 2.2.1.6, 4.1.1.1 | (BJE04_RS02645 and BJE04_RS02640 and BJE04_RS15715 and BJE04_RS15710) or BJE04_RS13195 | -
2-(alpha-Hydroxyethyl)thiamine diphosphate:lipoamide | Lipoamide + 2-Hydroxyethyl-ThPP <=> TPP + S-Acetyldihydrolipoamide | cytosol | 1.2.4.1 | BJE04_RS13195 | -
acetyl-CoA:enzyme N6-(dihydrolipoyl)lysine S-acetyltransferase | Acetyl-CoA + Dihydrolipoamide <=> CoA + S-Acetyldihydrolipoamide | cytosol | 2.3.1.12 | BJE04_RS13190 | -
glycogen synthase (ADPGlc) | ADPglucose + glycogen(n-1) <=> ADP + Glycogen | cytosol | 2.4.1.21 | BJE04_RS11040 | -
Arbutin 6-phosphate glucohydrolase | H2O + Arbutin-6P => Quinol + beta-D-Glucose 6-phosphate | cytosol | 3.2.1.86 | BJE04_RS13925 and BJE04_RS22930 | -
2-Phospho-D-glycerate 2,3-phosphomutase | 2-Phospho-D-glycerate <=> 3-Phosphoglycerate | cytosol | 5.4.2.1, 5.4.2.11, 5.4.2.12 | BJE04_RS14910 | -
ATP:3-phospho-D-glycerate 1-phosphotransferase | ATP + 3-Phosphoglycerate <=> ADP + 1,3-Bisphospho-D-glycerate | cytosol | 2.7.2.3 | BJE04_RS13640 | -
D-Glyceraldehyde-3-phosphate:NAD+ oxidoreductase(phosphorylating) | NAD + Phosphate + Glyceraldehyde3-phosphate <=> NADH + H+ + 1,3-Bisphospho-D-glycerate | cytosol | 1.2.1.12, 1.2.1.59 | BJE04_RS05785 and BJE04_RS00785 | -
3-Phospho-D-glyceroyl phosphate phosphohydrolase | H2O + 1,3-Bisphospho-D-glycerate => Phosphate + H+ + 3-Phosphoglycerate | cytosol | 3.6.1.7 | BJE04_RS07695 | -
D-Glyceraldehyde-3-phosphate:NADP+ oxidoreductase(phosphorylating) | NADPH + H+ + 1,3-Bisphospho-D-glycerate => NADP + Phosphate + Glyceraldehyde3-phosphate | cytosol | 1.2.1.13, 1.2.1.59 | BJE04_RS21435 | -
D-glyceraldehyde-3-phosphate aldose-ketose-isomerase | Glyceraldehyde3-phosphate <=> Glycerone-phosphate | cytosol | 5.3.1.1 | BJE04_RS14570 | -
Ethanol:NAD+ oxidoreductase | NAD + Ethanol <=> NADH + H+ + Acetaldehyde | cytosol | 1.1.1.1, 1.1.1.71 | BJE04_RS18295 and BJE04_RS05920 | -
Acetaldehyde:NAD+ oxidoreductase | H2O + NAD + Acetaldehyde => NADH + Acetate + 2 H+ | cytosol | 1.2.1.3, 1.2.1.5 | BJE04_RS07795 and BJE04_RS21945 and BJE04_RS18425 | -
Acetate:CoA ligase (AMP-forming) | ATP + CoA + Acetate <=> PPi + AMP + Acetyl-CoA + H+ | cytosol | 6.2.1.1 | BJE04_RS15140 | -
alpha-D-Glucose 1-phosphate 1,6-phosphomutase | Glucose-1-phosphate <=> D-glucose-6-phosphate | cytosol | 5.4.2.2, 5.4.2.5 | BJE04_RS05170 | -
D-glucose 1-epimerase | D-Glucose <=> beta-D-Glucose | cytosol | 5.1.3.3 | BJE04_RS12550 | -

Subsystem: Glycolysis / Gluconeogenesis